iHsaEC21 (MSBIDynamics/HMPV-Host-VBOF): Biosynthesis of unsaturated fatty acids
Organism: an organism or community that the file does not name
3 reactions and 6 genes.
The model file names no subsystems; reactions are grouped by the subsystem or pathway that their identifiers have in BiGG, VMH, KEGG or MetaCyc, so a group may be only a fragment of its pathway.

- 3-oxooctadecanoyl-CoA + NADPH + H+ <=> (3R)-3-hydroxyoctadecanoyl-CoA + NADP+ in the CCO-CYTOSOL. RXN-9544 (EC 1.1.1.-), encoded by HSD17B12 [HS07581] or HADH [HS06563]. KEGG R07759.
- 2 a ferrocytochrome b5 + oxygen + stearoyl-CoA + 2 H+ <=> 2 a ferricytochrome b5 + oleoyl-CoA + 2 H2O in the CCO-CYTOSOL. 1.14.19.1-RXN, encoded by FADS6 [HS16132] or SCD5 [HS07241] or SCD [HS01878]. Rhea 19722; KEGG R02222.
- linoleoyl-CoA + 2 a ferrocytochrome b5 + oxygen + 2 H+ <=> 2 a ferricytochrome b5 + 2 H2O in the CCO-CYTOSOL. 1.14.19.3-RXN, encoded by FADS2 [HS05918]. Rhea 22196; KEGG R03814.